One subsystem of Path2Models BMID000000140905, a genome-scale metabolic model of Homo sapiens: 25 reactions and 35 genes.
The model assigns no subsystems; reactions are grouped by the KEGG pathway of their KEGG reaction, so a group may be only a fragment of its pathway. Arrows are two-way because the pipeline did not curate directions.

1. Acetyl-CoA:acetyl-CoA C-acetyltransferase, EC 2.3.1.16, 2.3.1.9
   CoA + acetoacetyl-CoA(4-) <=> 2 acetyl-CoA(4-)  (intracellular)
   Genes: ACAT1 or ACAT2

2. malonyl-CoA carboxy-lyase (acetyl-CoA-forming), EC 4.1.1.9
   H(+) + malonyl-CoA(5-) <=> CO(2) + acetyl-CoA(4-)  (intracellular)
   Genes: MLYCD

3. 3-Oxopropanoate:NAD+ oxidoreductase (decarboxylating, CoA-acetylating), EC 1.2.1.-, 1.2.1.18, 1.2.1.27
   CoA + 3-oxopropanoate + NAD(+) <=> NADH(2-) + CO(2) + acetyl-CoA(4-)  (intracellular)
   Genes: ALDH6A1 or MetaCyc_HS04328_MONOMER

4. 3-Oxopropanoate:NADP+ oxidoreductase (decarboxylating, CoA-acetylating), EC 1.2.1.-, 1.2.1.18
   CO(2) + acetyl-CoA(4-) + NADPH <=> CoA + 3-oxopropanoate + NADP(+)  (intracellular)
   Genes: ALDH6A1 or MetaCyc_HS04328_MONOMER

5. beta-alanine:2-oxoglutarate aminotransferase, EC 2.6.1.19, 2.6.1.55
   3-oxopropanoate + L-glutamate <=> beta-alanine zwitterion + 2-oxoglutarate  (intracellular)
   Genes: ABAT or MetaCyc_HS02477_MONOMER

6. L-Alanine:3-oxopropanoate aminotransferase, EC 2.6.1.18
   3-oxopropanoate + L-alanine zwitterion <=> beta-alanine zwitterion + pyruvate  (intracellular)
   Genes: ABAT

7. 3-oxopropanoate:NADP+ oxidoreductase (CoA-malonylating), EC 1.2.1.-, 1.2.1.18, 1.2.1.75
   H(+) + malonyl-CoA(5-) + NADPH <=> CoA + 3-oxopropanoate + NADP(+)  (intracellular)
   Genes: ALDH6A1

8. Propan-2-ol:NADP+ oxidoreductase, EC 1.1.1.2, 1.1.1.80
   H(+) + acetone + NADPH <=> propan-2-ol + NADP(+)  (intracellular)
   Genes: MetaCyc_MONOMER66_321

9. R02528, EC 1.1.1.-
   H(+) + methylglyoxal + NADPH <=> hydroxyacetone + NADP(+)  (intracellular)
   Genes: MetaCyc_HS05414_MONOMER or MetaCyc_HS02925_MONOMER or MetaCyc_HS01502_MONOMER

10. Acetyl-CoA:carbon-dioxide ligase (ADP-forming), EC 6.4.1.2
   H(+) + malonyl-CoA(5-) + ADP + phosphate <=> acetyl-CoA(4-) + ATP + bicarbonate  (intracellular)
   Genes: ACACA or ACACB

11. Propanoyl-CoA:carbon-dioxide ligase (ADP-forming), EC 6.4.1.3
   H(+) + (S)-methylmalonyl-CoA(5-) + ADP + phosphate <=> ATP + bicarbonate + propionyl-CoA(4-)  (intracellular)
   Genes: PCCA or PCCB

12. (S)-Methylmalonate semialdehyde:NAD+ oxidoreductase (CoA-propanoylating), EC 1.2.1.27
   CoA + NAD(+) + (S)-methylmalonate semialdehyde <=> NADH(2-) + CO(2) + propionyl-CoA(4-)  (intracellular)
   Genes: ALDH6A1

13. Acetoacetate carboxy-lyase (acetone-forming), EC 4.1.1.4
   H(+) + acetoacetate <=> CO(2) + acetone  (intracellular)
   Genes: MetaCyc_MONOMER_12921

14. 3-Oxopropanoate:NAD+ oxidoreductase (decarboxylating, CoA-acetylating), EC 1.2.1.18
   H(+) + NADH(2-) + (R)-methylmalonyl-CoA(5-) <=> CoA + NAD(+) + (S)-methylmalonate semialdehyde  (intracellular)
   Genes: ALDH6A1

15. 2-Hydroxybutyrate:NAD+ oxidoreductase, EC 1.1.1.27
   H(+) + NADH(2-) + 2-oxobutanoate <=> 2-hydroxybutyrate + NAD(+)  (intracellular)
   Genes: LDHAL6A or LDHA or LDHB or LDHC or LDHAL6B

16. Propane-1,3-diol:NAD+ 1-oxidoreductase, EC 1.1.1.1, 1.1.1.202
   H(+) + NADH(2-) + propanal <=> propan-1-ol + NAD(+)  (intracellular)
   Genes: MetaCyc_MONOMER66_321

17. Propionyladenylate:CoA propionyltransferase, EC 6.2.1.1, 6.2.1.17
   H(+) + AMP + propionyl-CoA(4-) <=> CoA + propanoyl-AMP(1-)  (intracellular)
   Genes: ACSS3 or ACSS2 or ACSS1

18. ATP:propanoate adenylyltransferase, EC 2.8.3.1, 6.2.1.1, 6.2.1.17
   H(+) + ATP + propionate <=> diphosphate(3-) + propanoyl-AMP(1-)  (intracellular)
   Genes: ACSS3 or ACSS2 or ACSS1

19. Propanoyl-CoA:(acceptor) 2,3-oxidoreductase, EC 1.3.8.7, 1.3.99.3
   Electron-transferring flavoprotein + propionyl-CoA(4-) <=> a reduced electron-transfer flavoprotein + acryloyl-CoA(4-)  (intracellular)
   Genes: ACADM

20. 3-Hydroxypropionyl-CoA hydro-lyase, EC 4.2.1.116, 4.2.1.17
   H2O + acryloyl-CoA(4-) <=> 3-hydroxypropanoyl-CoA(4-)  (intracellular)
   Genes: ECHS1 or EHHADH or HADHA

21. R03158, EC 3.1.2.4
   H(+) + CoA + 3-hydroxypropanoate <=> 3-hydroxypropanoyl-CoA(4-) + H2O  (intracellular)
   Genes: HIBCH or MetaCyc_HS03883_MONOMER

22. Succinate:CoA ligase (ADP-forming), EC 6.2.1.4, 6.2.1.5
   ADP + phosphate + succinyl-CoA(5-) <=> CoA + succinate(2-) + ATP  (intracellular)
   Genes: SUCLG2 or SUCLG1 or SUCLA2

23. Succinate:CoA ligase (GDP-forming), EC 6.2.1.4
   H(+) + CoA + succinate(2-) + GTP <=> GDP(2-) + phosphate + succinyl-CoA(5-)  (intracellular)
   Genes: SUCLG2 or SUCLG1 or SUCLA2

24. (R)-Methylmalonyl-CoA CoA-carbonylmutase, EC 5.4.99.2
   succinyl-CoA(5-) <=> (R)-methylmalonyl-CoA(5-)  (intracellular)
   Genes: MMUT

25. Methylmalonyl-CoA epimerase, EC 5.1.99.1
   (R)-methylmalonyl-CoA(5-) <=> (S)-methylmalonyl-CoA(5-)  (intracellular)
   Genes: MCEE

Subsystem: Propanoate metabolism